D-arabinose degradation I in an organism or community that the file does not name
Subsystem of BH (cumbof/muODE), a genome-scale metabolic model of an organism or community that the file does not name. It holds 7 reactions and 13 genes.

1. glycolaldehyde:NAD+ oxidoreductase (rxn00979_c0), EC 1.2.1.21
   H2O + NAD + Glycolaldehyde ⇌ 2 H+ + NADH + Glycolate  (cytosol)
   Genes: CP136423_1_3212

2. D-arabinose aldose-ketose-isomerase (rxn01152_c0), EC 5.3.1.3
   D-Arabinose ⇌ D-Ribulose  (cytosol)
   Genes: CP136423_1_1342

3. L-fucose aldose-ketose-isomerase (rxn02263_c0), EC 5.3.1.25
   L-Fucose ⇌ L-Fuculose  (cytosol)
   Genes: CP136423_1_1342

4. ATP:L-fuculose 1-phosphotransferase (rxn02319_c0), EC 2.7.1.51
   ATP + L-Fuculose → H+ + ADP + L-Fuculose1-phosphate  (cytosol)
   Genes: CP136423_1_1113 or CP136423_1_1344 or CP136423_1_1454 or CP136423_1_3072 or CP136423_1_3100 or CP136423_1_3200 or CP136423_1_3206 or CP136423_1_463

5. L-Fuculose-1-phosphate lactaldehyde-lyase (rxn01620_c0), EC 4.1.2.17
   L-Fuculose1-phosphate ⇌ Glycerone-phosphate + L-Lactaldehyde  (cytosol)
   Genes: CP136423_1_3207 or CP136423_1_3362 or CP136423_1_953

6. (S)-lactaldehyde:NAD+ oxidoreductase (rxn01053_c0), EC 1.2.1.21
   H2O + NAD + L-Lactaldehyde → 2 H+ + NADH + L-Lactate  (cytosol)
   Genes: CP136423_1_3212

7. D-arabinose aldose-ketose-isomerase (rxn15227_c0), EC 5.3.1.3
   D-Arabinose ⇌ alpha-D-Ribulose  (cytosol)
   Genes: CP136423_1_1342